AGORA2 Bacillus amyloliquefaciens DSM7: Glutamate metabolism
Organism: Bacillus amyloliquefaciens DSM7
13 reactions and 23 genes.

1. 1-pyrroline-5-carboxylate dehydrogenase (P5CD), EC 1.5.1.12
   1-Pyrroline-5-carboxylate + 2 H2O + NAD+ → L-glutamate + H+ + NADH  (cytosol)
   Genes: g.2986.peg.2191 or g.2986.peg.3400

2. Glutamine Synthetase (GLNS), EC 6.3.1.2
   ATP + L-glutamate + Ammonium → ADP + L-glutamine + H+ + phosphate  (cytosol)
   Genes: 692420.6.1949_18.peg

3. glutaminase (GLUN), EC 1.4.1.13, 1.4.7.1, 3.5.1.2, 3.5.1.38, 4.3.3.6, 6.3.4.2, 6.3.5.2, 6.3.5.4, 6.3.5.5
   L-glutamine + H2O → L-glutamate + Ammonium  (cytosol)
   Genes: 692420.6.1677.peg or 692420.6.238.peg or 692420.6.239.peg or 692420.6.240.peg

4. Glutamate Decarboxylase (GLUDC), EC 4.1.1.15
   L-glutamate + H+ → 4-Aminobutanoate + CO2  (cytosol)
   Genes: g.2986.peg.356 or g.2986.peg.2039

5. 4-aminobutyrate transaminase (ABTA), EC 2.6.1.19
   4-Aminobutanoate + 2-Oxoglutarate → L-glutamate + Succinic semialdehyde  (cytosol)
   Genes: g.2986.peg.3496 or g.2986.peg.1211

6. glutamate dehydrogenase (NAD) (GLUDxi), EC 1.4.1.4
   L-glutamate + H2O + NAD+ → 2-Oxoglutarate + H+ + NADH + Ammonium  (cytosol)
   Genes: 692420.6.2364_6.peg or 692420.6.3884_6.peg

7. D-alanine transaminase (ALATA_D), EC 2.6.1.21
   2-Oxoglutarate + D-alanine ⇌ D-Glutamate + Pyruvate  (cytosol)
   Genes: g.2986.peg.108

8. glutamate racemase (GLUR), EC 5.1.1.3
   D-Glutamate ⇌ L-glutamate  (cytosol)
   Genes: 692420.6.2845.peg

9. glutamate dehydrogenase (NADP) (GLUDy), EC 1.4.1.4
   L-glutamate + H2O + NADP+ ⇌ 2-Oxoglutarate + H+ + NADPH + Ammonium  (cytosol)
   Genes: 692420.6.2364_2.peg or 692420.6.3884_2.peg

10. L-Glutamate:NADP+ oxidoreductase (transaminating) (GLUOX), EC 1.4.1.13
   2 L-glutamate + NADP+ ⇌ 2-Oxoglutarate + L-glutamine + H+ + NADPH  (cytosol)
   Genes: (g.2986.peg.1395) and (g.2986.peg.1617)

11. glutamate synthase (NADH2) (GLUSx), EC 1.4.1.13
   2-Oxoglutarate + L-glutamine + H+ + NADH → 2 L-glutamate + NAD+  (cytosol)
   Genes: 692420.6.2100_2.peg or 692420.6.2101_1.peg

12. glutamate synthase (NADPH) (GLUSy), EC 1.4.1.13
   2-Oxoglutarate + L-glutamine + H+ + NADPH → 2 L-glutamate + NADP+  (cytosol)
   Genes: 692420.6.peg.2100 or 692420.6.peg.2101

13. 1-pyrroline-5-carboxylate dehydrogenase (PUTA3), EC 1.5.1.12
   L-Glutamate 5-semialdehyde + H2O + NAD+ → L-glutamate + 2 H+ + NADH  (cytosol)
   Genes: g.2986.peg.3400 or g.2986.peg.2191

Genes: g.2986.peg.3496, g.2986.peg.1211, g.2986.peg.108, 692420.6.1949_18.peg, g.2986.peg.356, g.2986.peg.2039, 692420.6.2364_6.peg, 692420.6.3884_6.peg, 692420.6.2364_2.peg, 692420.6.3884_2.peg, 692420.6.1677.peg, 692420.6.238.peg, 692420.6.239.peg, 692420.6.240.peg, g.2986.peg.1395, g.2986.peg.1617, 692420.6.2845.peg, 692420.6.2100_2.peg, 692420.6.2101_1.peg, 692420.6.peg.2100, 692420.6.peg.2101, g.2986.peg.2191, g.2986.peg.3400